Lysine biosynthesis - Chlamydia pneumoniae J138
KEGG pathway cpj00300
Organism: Chlamydia pneumoniae J138 (Prokaryotes > Bacteria > Chlamydiota > Chlamydia)
Projected from a reference pathway through KEGG orthologs, so not all of it need apply to this organism.
Class: Metabolism > Amino acid metabolism

Lysine biosynthesis, DAP aminotransferase pathway, aspartate => lysine (module M00527, partly present):
1. L-Aspartate => 4-Phospho-L-aspartate. ATP + L-Aspartate <=> ADP + 4-Phospho-L-aspartate (R00480, EC 2.7.2.4). Catalysed by aspartate kinase: lysC.
2. 4-Phospho-L-aspartate => L-Aspartate 4-semialdehyde. L-Aspartate 4-semialdehyde + Orthophosphate + NADP+ <=> 4-Phospho-L-aspartate + NADPH + H+ (R02291, EC 1.2.1.11). Catalysed by aspartate-semialdehyde dehydrogenase: asd.
3. L-Aspartate 4-semialdehyde => (2S,4S)-4-Hydroxy-2,3,4,5-tetrahydrodipicolinate. L-Aspartate 4-semialdehyde + Pyruvate <=> (2S,4S)-4-Hydroxy-2,3,4,5-tetrahydrodipicolinate + H2O (R10147, EC 4.3.3.7). Catalysed by 4-hydroxy-tetrahydrodipicolinate synthase: dapA.
4. (2S,4S)-4-Hydroxy-2,3,4,5-tetrahydrodipicolinate => 2,3,4,5-Tetrahydrodipicolinate. 2,3,4,5-Tetrahydrodipicolinate + NAD+ + H2O <=> (2S,4S)-4-Hydroxy-2,3,4,5-tetrahydrodipicolinate + NADH + H+ (R04198, EC 1.17.1.8). Catalysed by 4-hydroxy-tetrahydrodipicolinate reductase: dapB. Alternatively: 2,3,4,5-Tetrahydrodipicolinate + NADP+ + H2O <=> (2S,4S)-4-Hydroxy-2,3,4,5-tetrahydrodipicolinate + NADPH + H+ (R04199, EC 1.17.1.8). Catalysed by 4-hydroxy-tetrahydrodipicolinate reductase: dapB.
5. 2,3,4,5-Tetrahydrodipicolinate <=> LL-2,6-Diaminoheptanedioate. LL-2,6-Diaminoheptanedioate + 2-Oxoglutarate <=> 2,3,4,5-Tetrahydrodipicolinate + L-Glutamate + H2O (R07613, EC 2.6.1.83). Catalysed by LL-diaminopimelate aminotransferase: aspC.
6. LL-2,6-Diaminoheptanedioate <=> meso-2,6-Diaminoheptanedioate (R02735, EC 5.1.1.7). Catalysed by diaminopimelate epimerase: dapF.
7. meso-2,6-Diaminoheptanedioate => L-Lysine. Reaction R00451. No gene is listed for this step.

Further reactions:
  meso-2,6-Diaminoheptanedioate => UDP-N-acetylmuramoyl-L-alanyl-gamma-D-glutamyl-meso-2,6-diaminopimelate. ATP + UDP-N-acetylmuramoyl-L-alanyl-D-glutamate + meso-2,6-Diaminoheptanedioate <=> ADP + Orthophosphate + UDP-N-acetylmuramoyl-L-alanyl-gamma-D-glutamyl-meso-2,6-diaminopimelate (R02788, EC 6.3.2.13). Catalysed by UDP-N-acetylmuramoyl-L-alanyl-D-glutamate--2,6-diaminopimelate ligase: murE.
  UDP-N-acetylmuramoyl-L-alanyl-gamma-D-glutamyl-meso-2,6-diaminopimelate => UDP-N-acetylmuramoyl-L-alanyl-D-glutamyl-6-carboxy-L-lysyl-D-alanyl-D-alanine. ATP + UDP-N-acetylmuramoyl-L-alanyl-gamma-D-glutamyl-meso-2,6-diaminopimelate + D-Alanyl-D-alanine <=> ADP + Orthophosphate + UDP-N-acetylmuramoyl-L-alanyl-D-glutamyl-6-carboxy-L-lysyl-D-alanyl-D-alanine (R04617, EC 6.3.2.10). Catalysed by UDP-N-acetylmuramoyl-tripeptide--D-alanyl-D-alanine ligase: murF.
